Citrate cycle (TCA cycle) in an organism or community that the file does not name
Subsystem of 1496.6005.PATRIC.KEGGprot.bhi (csbl/cdifficile_diet_interactions), a genome-scale metabolic model of an organism or community that the file does not name. It holds 5 reactions and 5 genes.
The model file names no subsystems; reactions are grouped by the subsystem or pathway that their identifiers have in BiGG, VMH, KEGG or MetaCyc, so a group may be only a fragment of its pathway.
Identifiers like cdf:CD630_10030 are KEGG genes, often of other species, which seem to stand in for this genome's matching genes.

- L-Malate ⇌ H2O + Fumarate in the cytosol. Fumarate Hydratase (EC 4.2.1.2), encoded by cdf:CD630_10030 or cdf:CD630_10040.
- Succinate + Q ⇌ QH2 + Fumarate in the cytosol. Complex_II (EC 1.3.5.1), encoded by abae:CL176_02520.
- ATP + Pyruvate + H2CO3 → ADP + Phosphate + Oxaloacetate + H+ in the cytosol. Pyruvic Carboxylase (EC 6.4.1.1), encoded by cdf:CD630_00210.
- Citrate ⇌ H2O + cis-Aconitate in the cytosol. Aconitate Hydratase (EC 4.2.1.3, 4.2.1.4), encoded by cdc:CD196_0782.
- cis-Aconitate + H2O ⇌ Isocitrate in the cytosol. Aconitate Hydratase, Cytoplasmic, Putative / Citrate Hydro-Lyase/Aconitase, Putative (EC 4.2.1.3), encoded by cdc:CD196_0782.

Genes: cdf:CD630_10030, cdf:CD630_10040, cdf:CD630_00210, cdc:CD196_0782, abae:CL176_02520